2-oxoglutarate decarboxylation to succinyl-CoA in an organism or community that the file does not name
Subsystem of output (mishakula-group/BioEMMA_article), a genome-scale metabolic model of an organism or community that the file does not name. It holds 13 reactions and 7 genes.

reaction | equation | compartment | EC | gene rule | PMID
rxn00154_c0: pyruvate:NAD+ 2-oxidoreductase (CoA-acetylating) | Pyruvate + NAD + CoA => CO2 + NADH + Acetyl-CoA | cytosol | 1.2.1.104 | BJKHBEAE_01605 | -
rxn00908_c0: glycine synthase | NAD + Glycine + Tetrahydrofolate => CO2 + NH3 + NADH + 5-10-Methylenetetrahydrofolate | cytosol | 1.4.1.27 | BJKHBEAE_02365 | -
rxn01241_c0: Dihydrolipoamide:NAD+ oxidoreductase | NAD + Dihydrolipoamide <=> H+ + NADH + Lipoamide | cytosol | 1.8.1.4 | BJKHBEAE_01607 or BJKHBEAE_03257 or BJKHBEAE_03321 | -
rxn01243_c0: 2-oxoglutarate:[dihydrolipoyllysine-residue succinyltransferase]-lipoyllysine 2-oxidoreductase (decarboxylating, acceptor-succinylating) | H+ + 2-Oxoglutarate + Lipoamide => CO2 + S-Succinyldihydrolipoamide | cytosol | 1.2.4.2 | BJKHBEAE_03641 | -
rxn01872_c0: succinyl-CoA:enzyme N6-(dihydrolipoyl)lysine S-succinyltransferase | Succinyl-CoA + Dihydrolipoamide <=> CoA + S-Succinyldihydrolipoamide | cytosol | 2.3.1.61 | BJKHBEAE_03640 | -
rxn02376_c0: 3-Carboxy-1-hydroxypropyl-ThPP:lipoamde | 3-Carboxy-1-hydroxypropyl-ThPP + Lipoamide <=> TPP + S-Succinyldihydrolipoamide | cytosol | 1.2.4.2 | BJKHBEAE_03641 | -
rxn00441_c0: 2-Oxoglutarate:Thiamin diphosphate 2-oxidoreductase(decarboxylating | H+ + TPP + 2-Oxoglutarate => CO2 + 3-Carboxy-1-hydroxypropyl-ThPP | cytosol | 1.2.4.2 | BJKHBEAE_03641 | -
rxn01424_c0: 2-Oxoadipate:lipoamde 2-oxidoreductase(decarboxylating and | H+ + Lipoamide + 2-Oxoadipate => CO2 + S-Glutaryldihydrolipoamide | cytosol | 1.2.4.2 | BJKHBEAE_03641 | -
rxn01873_c0: Glutaryl-CoA:dihydrolipoamide S-succinyltransferase | Dihydrolipoamide + Glutaryl-CoA <=> H+ + CoA + S-Glutaryldihydrolipoamide | cytosol | 2.3.1.61 | BJKHBEAE_03640 | -
rxn01418_c0: 2-oxoadipate dehydrogenase complex | H+ + NAD + CoA + 2-Oxoadipate => CO2 + NADH + Glutaryl-CoA | cytosol | 1.2.4.2 | BJKHBEAE_01607 or BJKHBEAE_03257 or BJKHBEAE_03321 or BJKHBEAE_03640 or BJKHBEAE_03641 | -
rxn06493_c0: dihydrolipoylprotein:NAD+ oxidoreductase | NAD + Dihydrolipolprotein <=> H+ + NADH + Lipoylprotein | cytosol | 1.8.1.4 | BJKHBEAE_01607 or BJKHBEAE_03257 or BJKHBEAE_03321 | -
rxn08094_c0: 2-Oxoglutarate dehydrogenase complex | NAD + 2-Oxoglutarate + CoA => CO2 + NADH + Succinyl-CoA | cytosol | 1.2.4.2 | BJKHBEAE_01607 or BJKHBEAE_03257 or BJKHBEAE_03321 or BJKHBEAE_03640 or BJKHBEAE_03641 | -
rxn15694_c0: enzyme N6-(dihydrolipoyl)lysine:NAD+ oxidoreductase | NAD + Dihydrolipoamide-E <=> H+ + NADH + Enzyme N6-(lipoyl)lysine | cytosol | 1.8.1.4 | BJKHBEAE_01607 or BJKHBEAE_03257 or BJKHBEAE_03321 | -